Peptidoglycan biosynthesis in an organism or community that the file does not name
Subsystem of Bifidobacterium_SEED_model (itsamit/BovineGut), a genome-scale metabolic model of an organism or community that the file does not name. It holds 7 reactions and 6 genes.
The model file names no subsystems; reactions are grouped by the subsystem or pathway that their identifiers have in BiGG, VMH, KEGG or MetaCyc, so a group may be only a fragment of its pathway.

reaction | equation | compartment | EC | gene rule | PMID
rxn02009_c0: UDP N acetylmuramoyl L alanyl D glutamate L lysine gamma ligase ADP forming | ATP + L-Lysine + UDP-N-acetylmuramoyl-L-alanyl-D-glutamate <=> ADP + Phosphate + H+ + UDP-N-acetylmuramoyl-L-alanyl-D-glutamyl-L-lysine | cytosol_0 | 6.3.2.7 | fig|6666666.1104739.peg.976 | -
rxn03901_c0: Undecaprenyl-diphosphate phosphohydrolase | H2O + Bactoprenyl diphosphate => Phosphate + 2 H+ + Undecaprenylphosphate | cytosol_0 | 3.6.1.27 | fig|6666666.1104739.peg.400 | -
rxn03903_c0: UDPMurAcoyl L Ala D gamma Glu L Lys D Ala D Ala undecaprenyl phosphate phospho N acetylmuramoyl pentapeptide transferase | Undecaprenylphosphate + UDPMurAc(oyl-L-Ala-D-gamma-Glu-L-Lys-D-Ala-D-Ala) <=> UMP + MurAc(oyl-L-Ala-D-gamma-Glu-L-Lys-D-Ala-D-Ala)-diphospho- undecaprenol | cytosol_0 | 2.7.8.13 | fig|6666666.1104739.peg.577 | -
rxn03904_c0: UDP N acetylmuramoyl L alanyl gamma D glutamyl meso 2 6 diaminopimeloyl D alanyl D alanine undecaprenyl phosphate phospho N acetylmuramoyl pentapeptide transferase | Undecaprenylphosphate + UDP-N-acetylmuramoyl-L-alanyl-D-glutamyl-6-carboxy-L-lysyl-D-alanyl- D-alanine <=> UMP + Undecaprenyl-diphospho-N-acetylmuramoyl-L-alanyl-D-glutamyl-meso-2-6-diaminopimeloyl-D-alanyl-D-alanine | cytosol_0 | 2.7.8.13 | fig|6666666.1104739.peg.577 | -
rxn03408_c0: UDP N acetyl D glucosamine undecaprenyl diphospho N acetylmuramoyl L alanyl gamma D glutamyl meso 2 6 diaminopimeloyl D alanyl D alanine 4 beta N acetylglucosaminlytransferase | UDP-N-acetylglucosamine + Undecaprenyl-diphospho-N-acetylmuramoyl-L-alanyl-D-glutamyl-meso-2-6-diaminopimeloyl-D-alanyl-D-alanine <=> UDP + Undecaprenyl-diphospho-N-acetylmuramoyl--N-acetylglucosamine-L-ala-D-glu-meso-2-6-diaminopimeloyl-D-ala-D-ala | cytosol_0 | 2.4.1.227 | fig|6666666.1104739.peg.574 | -
rxn03933_c0: UDP N acetyl D glucosamine N acetyl alpha D muramyloyl L Ala gamma D Glu L Lys D Ala D Ala diphosphoundecaprenol 4 beta N acetylglucosaminlytransferase | UDP-N-acetylglucosamine + MurAc(oyl-L-Ala-D-gamma-Glu-L-Lys-D-Ala-D-Ala)-diphospho- undecaprenol <=> UDP + Undecaprenyl-diphospho-N-acetylmuramoyl-(N-acetylglucosamine)-L-alanyl-gamma-D-glutamyl-L-lysyl-D-alanyl-D-alanine | cytosol_0 | 2.4.1.227 | fig|6666666.1104739.peg.574 | -
rxn03407_c0: Undecaprenyl diphospho N acetylmuramoyl N acetylglucosamine L alanyl gamma D glutamyl L lysyl D alanyl D alanine ammonia ligase ADP forming | ATP + NH3 + Undecaprenyl-diphospho-N-acetylmuramoyl-(N-acetylglucosamine)-L-alanyl-gamma-D-glutamyl-L-lysyl-D-alanyl-D-alanine => ADP + Phosphate + H+ + Undecaprenyl-diphospho-N-acetylmuramoyl-(N-acetylglucosamine)-L-alanyl-D-isoglutaminyl-L-lysyl-D-alanyl-D-alanine | cytosol_0 | 6.3.5.- | fig|6666666.1104739.peg.606 or fig|6666666.1104739.peg.1521 | -